Organism: Saccharomyces cerevisiae S288C
Source: YMDB

Proteins:
Probable 1-acyl-sn-glycerol-3-phosphate acyltransferase (SLC1, YDL052C, P33333); Glycerol-3-phosphate O-acyltransferase 1 (GPT1, YBL011W, P32784); Glycerol-3-phosphate O-acyltransferase 2 (GPT2, YKR067W, P36148); Lysophospholipid acyltransferase (ALE1, YOR175C, Q08548); CDP-diacylglycerol--glycerol-3-phosphate 3-phosphatidyltransferase (PGS1, YCL004W, P25578); Phosphatidate cytidylyltransferase (CDS1, YBR029C, P38221); Cardiolipin synthase (CRD1, YDL142C, Q07560); Lipase 5 (TGL5, YOR081C, Q12043); Lipase 4 (TGL4, YKR089C, P36165); Phosphatidylglycerophosphatase GEP4, mitochondrial (GEP4, YHR100C, P38812); Taz1p (N1NWI7); Cld1p (N1P9W4); Mitochondrial distribution and morphology protein 35 (MDM35, YKL053C-A, O60200); Mitochondrial distribution and morphology protein 10 (MDM10, YAL010C, P18409); Maintenance of mitochondrial morphology protein 1 (MMM1, YLL006W, P41800); Mitochondrial distribution and morphology protein 34 (MDM34, YGL219C, P53083); Phosphatidate cytidylyltransferase, mitochondrial (TAM41, YGR046W, P53230); Protein UPS1, mitochondrial (UPS1, YLR193C, Q05776); Lysophosphatidic acid:oleoyl-CoA acyltransferase 1 (LOA1, YPR139C, Q06508); Mitochondrial distribution and morphology protein 12 (MDM12, YOL009C, Q92328)

Metabolites:
Coenzyme A; Glycerol 3-phosphate; Pyrophosphate; LPA(16:0/0:0); Cytidine triphosphate; Palmityl-CoA; Dihydroxyacetone phosphate; Cytidine monophosphate; NADPH; NADP; hexadec-2-enoyl-CoA; palmitoyl-CoA; hydron; water; phosphate; PA(16:0/16:1(9Z)); CL(10:0/15:1(9Z)/22:1(9Z)/25:1(11Z)); 1-MLCL(0:0/16:0/16:0/16:0); 2-MLCL(16:0/16:0/16:0/0:0); CDP-DG(10:0/15:1(9Z)); CDP-DG(22:1(9Z)/25:1(11Z)); PA(10:0/15:1(9Z)); PGP(16:0/16:0); PG(16:0/16:0); Glycerone phosphate

Reactions of these enzymes among the pathway's metabolites:
1. PA(10:0/15:1(9Z)) + Hydrogen Ion + Cytidine triphosphate => Pyrophosphate + CDP-DG(10:0/15:1(9Z)); enzyme: Phosphatidate cytidylyltransferase (CDS1), Phosphatidate cytidylyltransferase, mitochondrial (TAM41)
2. CDP-DG(10:0/15:1(9Z)) + Glycerol 3-phosphate => PGP(16:0/16:0) + Hydrogen Ion + Cytidine monophosphate; enzyme: CDP-diacylglycerol--glycerol-3-phosphate 3-phosphatidyltransferase (PGS1)
3. PGP(16:0/16:0) + water => phosphate + PG(16:0/16:0); enzyme: Phosphatidylglycerophosphatase GEP4, mitochondrial (GEP4)
4. PG(16:0/16:0) + CDP-DG(22:1(9Z)/25:1(11Z)) => Cytidine monophosphate + Hydrogen Ion + CL(10:0/15:1(9Z)/22:1(9Z)/25:1(11Z)); enzyme: Cardiolipin synthase (CRD1)
5. CL(10:0/15:1(9Z)/22:1(9Z)/25:1(11Z)) => 1-MLCL(0:0/16:0/16:0/16:0); enzyme: Cld1p (N1P9W4)
6. 2-MLCL(16:0/16:0/16:0/0:0) => CL(10:0/15:1(9Z)/22:1(9Z)/25:1(11Z)); enzyme: Taz1p (N1NWI7)

Pathway: Cardiolipin Biosynthesis CL(10:0/15:1(9Z)/22:1(9Z)/25:1(11Z)) (PW005155)